# Carbon fixation in photosynthetic organisms - Rickettsia slovaca 13-B
KEGG pathway rsv00710
Organism: Rickettsia slovaca 13-B (Prokaryotes > Bacteria > Alphaproteobacteria > Rickettsia)
Genes are placed on KEGG's reference pathway by orthology. The organism may not use every step.
Class: Metabolism > Energy metabolism

## CAM (Crassulacean acid metabolism), light (module M00169, complete in this genome)
Step 1: (S)-Malate <=> Pyruvate + CO2. (S)-Malate + NADP+ <=> Pyruvate + CO2 + NADPH + H+ (R00216, EC 1.1.1.40). Catalysed by malate dehydrogenase (oxaloacetate-decarboxylating)(NADP+): tme (Rsl_596).
Step 2: Pyruvate => Phosphoenolpyruvate. ATP + Pyruvate + Orthophosphate <=> AMP + Phosphoenolpyruvate + Diphosphate (R00206, EC 2.7.9.1). Catalysed by pyruvate, orthophosphate dikinase: ppdK (Rsl_787).

## Further reactions
D-Ribose 5-phosphate <=> D-Ribulose 5-phosphate (R01056, EC 5.3.1.6). Catalysed by ribose 5-phosphate isomerase B: lacA (Rsl_475).
Oxaloacetate => (S)-Malate. (S)-Malate + NAD+ <=> Oxaloacetate + NADH + H+ (R00342, EC 1.1.1.37). Catalysed by malate dehydrogenase: mdh (Rsl_608).

## Modules complete in this genome
CAM (Crassulacean acid metabolism), light (M00169)
